A KEGG organism pathway
Organism: Nocardioides sp. S5-5
Genes are placed on KEGG's reference pathway by orthology. The organism may not use every step.
Only part of this genome's gene assignments is listed here.

## Reactions
L-Aspartate => beta-Alanine. L-Aspartate <=> beta-Alanine + CO2 (R00489, EC 4.1.1.11). Catalysed by aspartate 1-decarboxylase: panD (ACUP6Y_02815).

This pathway is beta-Alanine metabolism - Nocardioides sp. S5-5.
KEGG pathway nocs00410
Class: Metabolism > Metabolism of other amino acids
